Rm1021_BL225C (diCenzo-GC/S_meliloti_pSymA_swapping): Riboflavin metabolism
Organism: an organism or community that the file does not name
9 reactions and 7 genes.
The model file names no subsystems; reactions are grouped by the subsystem or pathway that their identifiers have in BiGG, VMH, KEGG or MetaCyc, so a group may be only a fragment of its pathway.

1. GTP 7,8-8,9-dihydrolase (pyrophosphate-forming) (rxn00300_c0), EC 3.5.4.25
   3 H2O + GTP -> PPi + H+ + Formate + 2,5-Diamino-6-(5'-phosphoribosylamino)-4-pyrimidineone  (cytoplasm)
   Genes: smc00008 or (smc00008)

2. 2,5-Diamino-6-hydroxy-4-(5-phosphoribosylamino)-pyrimidine (rxn02475_c0), EC 3.5.4.26
   H2O + H+ + 2,5-Diamino-6-(5'-phosphoribosylamino)-4-pyrimidineone -> NH3 + 5-Amino-6--5-phosphoribosylaminouracil  (cytoplasm)
   Genes: ((smc01772 and smc01772) or smc02414) or (((smc01772 and smc01772) or smc02414))

3. 5-amino-6-(5-phosphoribitylamino)uracil:NADP+ 1'-oxidoreductase (rxn02474_c0), EC 1.1.1.193
   NADP + 5-Amino-6--5-phosphoribitylaminouracil <-> NADPH + H+ + 5-Amino-6--5-phosphoribosylaminouracil  (cytoplasm)
   Genes: smc01772 or (smc01772)

4. pyrimidine phosphatase (rxn05039_c0), EC 3.1.3.-, 3.1.3.104
   H2O + 5-Amino-6--5-phosphoribitylaminouracil -> H+ + Phosphate + 4--1-D-Ribitylamino-5-aminouracil  (cytoplasm)
   Genes: unknown gene

5. 6,7-Dimethyl-8-(1-D-ribityl)lumazine:6,7-dimethyl-8-(1-D-ribityl) (rxn03080_c0), EC 2.5.1.78
   4--1-D-Ribitylamino-5-aminouracil + 3-4-dihydroxy-2-butanone4-phosphate <-> 2 H2O + H+ + Phosphate + 6-7-Dimethyl-8--1-D-ribityllumazine  (cytoplasm)
   Genes: (smc01609 or smc01777) or ((smc01609 or smc01777))

6. 6,7-Dimethyl-8-(1-D-ribityl)lumazine:6,7-dimethyl-8-(1-D-ribityl) (rxn00048_c0), EC 2.5.1.9
   2 6-7-Dimethyl-8--1-D-ribityllumazine -> Riboflavin + 4--1-D-Ribitylamino-5-aminouracil  (cytoplasm)
   Genes: smc01773 or (smc01773)

7. ATP:riboflavin 5'-phosphotransferase (rxn00392_c0), EC 2.7.1.26
   Riboflavin + ATP <-> ADP + FMN  (cytoplasm)
   Genes: (smc00909 and smc00909) or ((smc00909 and smc00909))

8. ATP:FMN adenylyltransferase (rxn00122_c0), EC 2.7.7.2
   ATP + FMN -> FAD + PPi  (cytoplasm)
   Genes: (smc00909 and smc00909) or ((smc00909 and smc00909))

9. 3,4-Dihydroxy-2-butanone 4-phosphate synthase (rxn05040_c0), EC 4.1.99.12
   D-Ribulose5-phosphate -> H+ + Formate + 3-4-dihydroxy-2-butanone4-phosphate  (cytoplasm)
   Genes: (smc00008 and smc00008) or ((smc00008 and smc00008))